Starch and sucrose metabolism in Providencia alcalifaciens DSM 30120
Subsystem of AGORA2 Providencia alcalifaciens DSM 30120, a genome-scale metabolic model of Providencia alcalifaciens DSM 30120, version 2.01. It holds 4 reactions and 4 genes.
Reactions are grouped by the subsystem they have in other AGORA2 strains.

- H2O + Sucrose 6-phosphate → D-Fructose + D-Glucose 6-phosphate in the cytoplasm. beta-fructofuranosidase (EC 3.2.1.26), encoded by 520999.6.peg.1418. MetaNetX MNXR82862.
- H2O + UDPglucose → D-Glucose 1-phosphate + 2 H+ + UMP in the cytoplasm. UDPglucose Pyrophosphohydrolase (EC 3.6.1.45, 3.6.1.8, 3.6.1.9), encoded by 520999.6.peg.2123. KEGG R00287; MetaNetX MNXR105070.
- Glycogen + H+ + phosphate ⇌ D-Glucose 1-phosphate + glycogen(n-1) in the cytoplasm. Glycogen phosphorylase (EC 2.4.1.1), encoded by 520999.6.peg.1358.
- ADP alpha-D-glucoside(2-) + glycogen(n-1) ⇌ ADP + Glycogen in the cytoplasm. Glycogen synthase ADPGlc (EC 2.4.1.21), encoded by 520999.6.peg.1359.

Genes: 520999.6.peg.1418, 520999.6.peg.1358, 520999.6.peg.1359, 520999.6.peg.2123